Path2Models BMID000000141547: Naphthalene degradation
Organism: Bacillus subtilis subsp. subtilis str. RO-NN-1
2 reactions and 1 gene.
The model assigns no subsystems; reactions are grouped by the KEGG pathway of their KEGG reaction, so a group may be only a fragment of its pathway. Arrows are two-way because the pipeline did not curate directions.

- H(+) + NADH(2-) + 1-naphthaldehyde <-> (1-naphthyl)methanol + NAD(+) in the intracellular. 1-hydroxymethylnaphthalene:NAD+ oxidoreductase (EC 1.1.1.1), encoded by I33_2738.
- H(+) + NADH(2-) + 2-naphthaldehyde <-> (2-naphthyl)methanol + NAD(+) in the intracellular. (2-naphthyl)methanol:NAD+ oxidoreductase (EC 1.1.1.1, 1.1.1.90), encoded by I33_2738.